1206734.4 (emmamglass/ProbioticsAndWomensHealth): Glucosinolate biosynthesis
Organism: Nocardia paucivorans NBRC 100373
6 reactions and 1 gene.
The model file names no subsystems; reactions are grouped by the subsystem or pathway that their identifiers have in BiGG, VMH, KEGG or MetaCyc, so a group may be only a fragment of its pathway.
The model names genes by KEGG entries, such as ncy:NOCYR_3931. These are probably homologs, not this organism's own genes.

1. 2-(2'-methylthio)ethylmalate hydroxymutase, EC 5.4.4.-
   2-(2'-Methylthio)ethylmalate <=> 3-(2'-Methylthio)ethylmalate  (cytosol)
   Genes: ncy:NOCYR_3931

2. 2-(3'-methylthio)heptylmalate hydroxymutase, EC 5.4.4.-
   2-(7'-Methylthio)heptylmalate <=> 3-(7'-Methylthio)heptylmalate  (cytosol)
   Genes: ncy:NOCYR_3931

3. 2-(3'-methylthio)butylmalate hydroxymutase, EC 5.4.4.-
   2-(4'-Methylthio)butylmalate <=> 3-(4'-Methylthio)butylmalate  (cytosol)
   Genes: ncy:NOCYR_3931

4. 2-(3'-methylthio)pentylmalate hydroxymutase, EC 5.4.4.-
   2-(5'-Methylthio)pentylmalate <=> 3-(5'-Methylthio)pentylmalate  (cytosol)
   Genes: ncy:NOCYR_3931

5. 2-(3'-methylthio)hexylmalate hydroxymutase, EC 5.4.4.-
   2-(6'-Methylthio)hexylmalate <=> 3-(6'-Methylthio)hexylmalate  (cytosol)
   Genes: ncy:NOCYR_3931

6. 2-(3'-methylthio)propylmalate hydroxymutase, EC 5.4.4.-
   2-(3'-Methylthio)propylmalate <=> 3-(3'-Methylthio)propylmalate  (cytosol)
   Genes: ncy:NOCYR_3931